A KEGG organism pathway
Organism: Polynucleobacter arcticus (Prokaryotes > Bacteria > Betaproteobacteria > Polynucleobacter)
Projected from a reference pathway through KEGG orthologs, so not all of it need apply to this organism.

Reaction sequence 1:
(1) ADP => dADP. dADP + Thioredoxin disulfide + H2O <=> Thioredoxin + ADP (R02017, EC 1.17.4.1). Catalysed by ribonucleoside-diphosphate reductase alpha chain: DN92_01040; ribonucleoside-diphosphate reductase beta chain: DN92_01045.
(2) dADP <=> dATP. ATP + dADP <=> ADP + dATP (R01137, EC 2.7.4.6). Catalysed by nucleoside-diphosphate kinase: DN92_06400.
(3) New starting compound: GDP => dGDP. dGDP + Thioredoxin disulfide + H2O <=> GDP + Thioredoxin (R02019, EC 1.17.4.1). Catalysed by ribonucleoside-diphosphate reductase alpha chain: DN92_01040; ribonucleoside-diphosphate reductase beta chain: DN92_01045.
(4) dGDP <=> dGTP. ATP + dGDP <=> ADP + dGTP (R01857, EC 2.7.4.6). Catalysed by nucleoside-diphosphate kinase: DN92_06400.
(5) New starting compound: CDP => dCDP. dCDP + Thioredoxin disulfide + H2O <=> Thioredoxin + CDP (R02024, EC 1.17.4.1). Catalysed by ribonucleoside-diphosphate reductase alpha chain: DN92_01040; ribonucleoside-diphosphate reductase beta chain: DN92_01045.
(6) dCDP <=> dCTP. ATP + dCDP <=> ADP + dCTP (R02326, EC 2.7.4.6). Catalysed by nucleoside-diphosphate kinase: DN92_06400.
(7) New starting compound: UDP <=> dUDP. dUDP + Thioredoxin disulfide + H2O <=> Thioredoxin + UDP (R02018, EC 1.17.4.1). Catalysed by ribonucleoside-diphosphate reductase alpha chain: DN92_01040; ribonucleoside-diphosphate reductase beta chain: DN92_01045.
(8) dUDP <=> dUTP. ATP + dUDP <=> ADP + dUTP (R02331, EC 2.7.4.6). Catalysed by nucleoside-diphosphate kinase: DN92_06400.

Reaction sequence 2:
(1) UDP <=> dUDP. Reaction R02018 (DN92_01040, DN92_01045), as in step 7 of reaction sequence 1.
(2) dUDP <=> dUTP. Reaction R02331 (DN92_06400), as in step 8 of reaction sequence 1.
(3) dUTP => dUMP. dUTP + H2O <=> dUMP + Diphosphate (R02100, EC 3.6.1.23). Catalysed by dUTP diphosphatase: DN92_09005.
(4) dUMP => dTMP. dUMP + 5,10-Methylenetetrahydrofolate <=> Dihydrofolate + dTMP (R02101, EC 2.1.1.45). Catalysed by thymidylate synthase: DN92_08100.
(5) dTMP => dTDP. ATP + dTMP <=> ADP + dTDP (R02094, EC 2.7.4.9). Catalysed by dTMP kinase: DN92_05485.
(6) dTDP <=> dTTP. ATP + dTDP <=> ADP + dTTP (R02093, EC 2.7.4.6). Catalysed by nucleoside-diphosphate kinase: DN92_06400.

Reaction sequence 3:
(1) IMP => Xanthosine 5'-phosphate. IMP + NAD+ + H2O <=> Xanthosine 5'-phosphate + NADH + H+ (R01130, EC 1.1.1.205). Catalysed by IMP dehydrogenase: DN92_07205.
(2) Xanthosine 5'-phosphate => GMP. ATP + Xanthosine 5'-phosphate + Ammonia <=> AMP + Diphosphate + GMP (R01230, EC 6.3.5.2). Catalysed by GMP synthase (glutamine-hydrolysing): DN92_07200. Alternatively: ATP + Xanthosine 5'-phosphate + L-Glutamine + H2O <=> AMP + Diphosphate + GMP + L-Glutamate (R01231, EC 6.3.5.2). Catalysed by GMP synthase (glutamine-hydrolysing): DN92_07200.
(3) GMP <=> GDP. ATP + GMP <=> ADP + GDP (R00332, EC 2.7.4.8). Catalysed by guanylate kinase: DN92_04445.
(4) GDP <=> GTP. ATP + GDP <=> ADP + GTP (R00330, EC 2.7.4.6). Catalysed by nucleoside-diphosphate kinase: DN92_06400.

Reaction sequence 4:
(1) UMP <=> UDP. ATP + UMP <=> ADP + UDP (R00158, EC 2.7.4.22). Catalysed by uridylate kinase: DN92_07320.
(2) UDP <=> UTP. ATP + UDP <=> ADP + UTP (R00156, EC 2.7.4.6). Catalysed by nucleoside-diphosphate kinase: DN92_06400.
(3) UTP => CTP. ATP + UTP + Ammonia <=> ADP + Orthophosphate + CTP (R00571, EC 6.3.4.2). Catalysed by CTP synthase: pyrG (DN92_05580). Alternatively: ATP + UTP + L-Glutamine + H2O <=> ADP + Orthophosphate + CTP + L-Glutamate (R00573, EC 6.3.4.2). Catalysed by CTP synthase: pyrG.
(4) CTP <=> CDP. ATP + CDP <=> ADP + CTP (R00570, EC 2.7.4.6). Catalysed by nucleoside-diphosphate kinase: DN92_06400.

Reaction sequence 5:
(1) IMP => N6-(1,2-Dicarboxyethyl)-AMP. GTP + IMP + L-Aspartate <=> GDP + Orthophosphate + N6-(1,2-Dicarboxyethyl)-AMP (R01135, EC 6.3.4.4). Catalysed by adenylosuccinate synthase: DN92_06340.
(2) N6-(1,2-Dicarboxyethyl)-AMP => AMP. N6-(1,2-Dicarboxyethyl)-AMP <=> Fumarate + AMP (R01083, EC 4.3.2.2). Catalysed by adenylosuccinate lyase: DN92_09240.
(3) AMP <=> ADP. ATP + AMP <=> 2 ADP (R00127, EC 2.7.4.3). Catalysed by adenylate kinase: DN92_01445.
(4) ADP <=> ATP. ATP + NDP <=> ADP + Nucleoside triphosphate (R00331, EC 2.7.4.6). Catalysed by nucleoside-diphosphate kinase: DN92_06400.

Reaction sequence 6 (genes listed for only part of it):
(1) AMP => IMP. Reaction R00181. No gene is listed for this step.
(2) IMP => Inosine. IMP + H2O <=> Inosine + Orthophosphate (R01126, EC 3.1.3.5). Catalysed by 5'-nucleotidase: DN92_06565, DN92_09690; 5'/3'-nucleotidase: DN92_06430.
(3) From the substrate of step 1: AMP => Adenosine. AMP + H2O <=> Adenosine + Orthophosphate (R00183, EC 3.1.3.5). Catalysed by 5'-nucleotidase: DN92_06565, DN92_09690; 5'/3'-nucleotidase: DN92_06430.
(4) Adenosine => Inosine. Adenosine + H2O <=> Inosine + Ammonia (R01560, EC 3.5.4.4). Catalysed by purine-nucleoside/S-methyl-5'-thioadenosine phosphorylase / adenosine deaminase: pgeF (DN92_05690).
(5) Inosine <=> Hypoxanthine. Inosine + Orthophosphate <=> Hypoxanthine + alpha-D-Ribose 1-phosphate (R01863, EC 2.4.2.1). Catalysed by purine-nucleoside/S-methyl-5'-thioadenosine phosphorylase / adenosine deaminase: pgeF; purine/pyrimidine-nucleoside phosphorylase: DN92_09035.
(6) Hypoxanthine => Xanthine. Reaction R01768 or R01769. No gene is listed for this step.
(7) Xanthine => Urate. Reaction R02103 or R02107. No gene is listed for this step.

Reaction sequence 7 (genes listed for only part of it):
(1) GMP => Guanosine. GMP + H2O <=> Guanosine + Orthophosphate (R01227, EC 3.1.3.5). Catalysed by 5'-nucleotidase: DN92_06565, DN92_09690; 5'/3'-nucleotidase: DN92_06430.
(2) Guanosine <=> Guanine. Guanosine + Orthophosphate <=> Guanine + alpha-D-Ribose 1-phosphate (R02147, EC 2.4.2.1). Catalysed by purine-nucleoside/S-methyl-5'-thioadenosine phosphorylase / adenosine deaminase: pgeF; purine/pyrimidine-nucleoside phosphorylase: DN92_09035.
(3) Guanine => Xanthine. Reaction R01676. No gene is listed for this step.
(4) Xanthine => Urate. Reaction R02103 or R02107. No gene is listed for this step.

Further reactions:
Adenine <=> AMP. AMP + Diphosphate <=> Adenine + 5-Phospho-alpha-D-ribose 1-diphosphate (R00190, EC 2.4.2.7). Catalysed by adenine phosphoribosyltransferase: DN92_05880.
dGMP => Deoxyguanosine. dGMP + H2O <=> Deoxyguanosine + Orthophosphate (R01968, EC 3.1.3.5). Catalysed by 5'-nucleotidase: DN92_06565, DN92_09690; 5'/3'-nucleotidase: DN92_06430.
dGMP <=> dGDP. ATP + dGMP <=> ADP + dGDP (R02090, EC 2.7.4.8). Catalysed by guanylate kinase: DN92_04445.
Uracil => UMP. UMP + Diphosphate <=> Uracil + 5-Phospho-alpha-D-ribose 1-diphosphate (R00966, EC 2.4.2.9). Catalysed by pyrimidine operon attenuation protein / uracil phosphoribosyltransferase: DN92_01250.
UMP => Uridine. UMP + H2O <=> Uridine + Orthophosphate (R00963, EC 3.1.3.5). Catalysed by 5'-nucleotidase: DN92_06565, DN92_09690; 5'/3'-nucleotidase: DN92_06430.
Uridine <=> Uracil. Uridine + Orthophosphate <=> Uracil + alpha-D-Ribose 1-phosphate (R01876, EC 2.4.2.2). Catalysed by purine/pyrimidine-nucleoside phosphorylase: DN92_09035.
CMP => Cytidine. CMP + H2O <=> Cytidine + Orthophosphate (R00511, EC 3.1.3.5). Catalysed by 5'-nucleotidase: DN92_06565, DN92_09690; 5'/3'-nucleotidase: DN92_06430.
CMP <=> CDP. ATP + CMP <=> ADP + CDP (R00512, EC 2.7.4.25). Catalysed by CMP/dCMP kinase: DN92_08245.
Cytidine <=> Cytosine. Cytidine + Orthophosphate <=> Cytosine + alpha-D-Ribose 1-phosphate (R02296, EC 2.4.2.2). Catalysed by purine/pyrimidine-nucleoside phosphorylase: DN92_09035.
dUMP => dUDP. ATP + dUMP <=> ADP + dUDP (R02098, EC 2.7.4.9). Catalysed by dTMP kinase: DN92_05485.
dUMP => Deoxyuridine. dUMP + H2O <=> Deoxyuridine + Orthophosphate (R02102, EC 3.1.3.5). Catalysed by 5'-nucleotidase: DN92_06565, DN92_09690; 5'/3'-nucleotidase: DN92_06430.
dCMP => Deoxycytidine. dCMP + H2O <=> Deoxycytidine + Orthophosphate (R01664, EC 3.1.3.5). Catalysed by 5'-nucleotidase: DN92_06565, DN92_09690; 5'/3'-nucleotidase: DN92_06430.
dCMP <=> dCDP. ATP + dCMP <=> ADP + dCDP (R01665, EC 2.7.4.25). Catalysed by CMP/dCMP kinase: DN92_08245.
dCTP => dUTP. dCTP + H2O <=> dUTP + Ammonia (R02325, EC 3.5.4.13). Catalysed by dCTP deaminase: DN92_02530.
dTMP => Thymidine. dTMP + H2O <=> Thymidine + Orthophosphate (R01569, EC 3.1.3.5). Catalysed by 5'-nucleotidase: DN92_06565, DN92_09690; 5'/3'-nucleotidase: DN92_06430.
Thymidine <=> Thymine. Thymidine + Orthophosphate <=> Thymine + 2-Deoxy-D-ribose 1-phosphate (R01570, EC 2.4.2.2). Catalysed by purine/pyrimidine-nucleoside phosphorylase: DN92_09035.
dTTP => dTMP. dTTP + H2O <=> dTMP + Diphosphate (R11323, EC 3.6.1.-). Catalysed by nucleoside triphosphate pyrophosphatase: DN92_02720.
Adenosine <=> AMP. ATP + Adenosine <=> ADP + AMP (R00185, EC 2.7.1.20). Catalysed by adenosine kinase: DN92_01055.
Adenosine <=> Adenine. Adenosine + Orthophosphate <=> Adenine + alpha-D-Ribose 1-phosphate (R01561, EC 2.4.2.1). Catalysed by purine-nucleoside/S-methyl-5'-thioadenosine phosphorylase / adenosine deaminase: pgeF; purine/pyrimidine-nucleoside phosphorylase: DN92_09035.
Xanthosine 5'-phosphate => Xanthosine. Xanthosine 5'-phosphate + H2O <=> Xanthosine + Orthophosphate (R02719, EC 3.1.3.5). Catalysed by 5'-nucleotidase: DN92_06565, DN92_09690; 5'/3'-nucleotidase: DN92_06430.
Xanthosine <=> Xanthine. Xanthosine + Orthophosphate <=> Xanthine + alpha-D-Ribose 1-phosphate (R02297, EC 2.4.2.1). Catalysed by purine/pyrimidine-nucleoside phosphorylase: DN92_09035.
UTP => UMP. UTP + H2O <=> UMP + Diphosphate (R00662, EC 3.6.1.-). Catalysed by nucleoside triphosphate pyrophosphatase: DN92_02720.
CTP => CMP. CTP + H2O <=> CMP + Diphosphate (R00515, EC 3.6.1.-). Catalysed by nucleoside triphosphate pyrophosphatase: DN92_02720.
XTP => Xanthosine 5'-phosphate. XTP + H2O <=> Xanthosine 5'-phosphate + Diphosphate (R02720, EC 3.6.1.66). Catalysed by XTP/dITP diphosphohydrolase: rdgB (DN92_04430).
dIDP <=> dITP. ATP + dIDP <=> ADP + dITP (R03530, EC 2.7.4.6). Catalysed by nucleoside-diphosphate kinase: DN92_06400.
dITP => 2'-Deoxyinosine 5'-phosphate. dITP + H2O <=> 2'-Deoxyinosine 5'-phosphate + Diphosphate (R03531, EC 3.6.1.66). Catalysed by XTP/dITP diphosphohydrolase: rdgB.
2'-Deoxyinosine 5'-phosphate => Deoxyinosine. 2'-Deoxyinosine 5'-phosphate + H2O <=> Deoxyinosine + Orthophosphate (R12958, EC 3.1.3.5). Catalysed by 5'-nucleotidase: DN92_06565, DN92_09690; 5'/3'-nucleotidase: DN92_06430.
IDP <=> ITP. ATP + IDP <=> ADP + ITP (R00722, EC 2.7.4.6). Catalysed by nucleoside-diphosphate kinase: DN92_06400.
dAMP <=> dADP. ATP + dAMP <=> ADP + dADP (R01547, EC 2.7.4.3). Catalysed by adenylate kinase: DN92_01445.
dAMP => Deoxyadenosine. dAMP + H2O <=> Deoxyadenosine + Orthophosphate (R02088, EC 3.1.3.5). Catalysed by 5'-nucleotidase: DN92_06565, DN92_09690; 5'/3'-nucleotidase: DN92_06430.

Name of this pathway: Nucleotide metabolism - Polynucleobacter arcticus
KEGG pathway pard01232
Class: Pathway map

Modules complete in this genome:
Adenine ribonucleotide biosynthesis, IMP => ADP,ATP (M00049)
Guanine ribonucleotide biosynthesis, IMP => GDP,GTP (M00050)
Pyrimidine ribonucleotide biosynthesis, UMP => UDP/UTP,CDP/CTP (M00052)
Deoxyribonucleotide biosynthesis, ADP/GDP/CDP/UDP => dATP/dGTP/dCTP/dUTP (M00053)
Pyrimidine deoxyribonucleotide biosynthesis, UDP => dTTP (M00938)
